Anaplerotic Reactions in an organism or community that the file does not name
Subsystem of 997 (emmaatlls/git_repository_emma), a genome-scale metabolic model of an organism or community that the file does not name. It holds 7 reactions and 8 genes.
The model file names no subsystems; reactions are grouped by the subsystem or pathway that their identifiers have in BiGG, VMH, KEGG or MetaCyc, so a group may be only a fragment of its pathway.

- Isocitrate -> Glyoxylate + Succinate in the cytosol. Isocitrate lyase (EC 4.1.3.1), encoded by HOBPFJ_01600. Rhea 13245, 13246; KEGG R00479; MetaNetX MNXR100789.
- Acetyl-CoA + Glyoxylate + H2O -> CoA + H+ + L-Malate in the cytosol. Malate synthase (EC 2.3.3.9), encoded by HOBPFJ_03299. Rhea 18181, 18182; KEGG R00472; MetaNetX MNXR101347.
- L-Malate + NADP+ -> CO2 + NADPH + Pyruvate in the cytosol. Malic enzyme (NADP) (EC 1.1.1.40), encoded by HOBPFJ_04200. Rhea 18253, 18254; KEGG R00216; MetaNetX MNXR101443.
- H2O + Diphosphate -> H+ + 2 Phosphate in the cytosol. Inorganic diphosphatase (EC 3.6.1.1), encoded by HOBPFJ_03087 or HOBPFJ_03577 or HOBPFJ_05074. Rhea 24576, 24577; KEGG R00004; MetaNetX MNXR100808.
- H2O + Inorganic triphosphate -> H+ + Phosphate + Diphosphate in the cytosol. Inorganic triphosphatase (EC 3.6.1.25), encoded by HOBPFJ_03577. Rhea 14157, 14158; KEGG R00138; MetaNetX MNXR103069.
- CO2 + H2O + Phosphoenolpyruvate -> H+ + Oxaloacetate + Phosphate in the cytosol. Phosphoenolpyruvate carboxylase (EC 4.1.1.31), encoded by HOBPFJ_05009. Rhea 23072, 23073; KEGG R00345; MetaNetX MNXR103096.
- ATP + Oxaloacetate -> ADP + CO2 + Phosphoenolpyruvate in the cytosol. Phosphoenolpyruvate carboxykinase (EC 4.1.1.49), encoded by HOBPFJ_04048. Rhea 18617, 18618; KEGG R00341; MetaNetX MNXR103099.